iCHOv1 (SBRG/bigg_models_data): HEME SYNTHESIS
Organism: an organism or community that the file does not name
11 reactions and 8 genes.

1. porphobilinogen synthase, EC 4.2.1.24
   2 5-Amino-4-oxopentanoate -> proton + 2 H2O + Porphobilinogen  (cytosol)
   Genes: 100752314

2. hydroxymethylbilane synthase, EC 2.5.1.61, 4.3.1.8
   H2O + 4 Porphobilinogen -> 4 Ammonium + Hydroxymethylbilane  (cytosol)
   Genes: 100757819

3. uroporphyrinogen-III synthase, EC 4.2.1.75
   Hydroxymethylbilane -> H2O + Uroporphyrinogen III  (cytosol)
   Genes: 100757472

4. uroporphyrinogen decarboxylase (uroporphyrinogen III), EC 4.1.1.37
   4 proton + Uroporphyrinogen III -> 4 CO2 + Coproporphyrinogen III  (cytosol)
   Genes: 100753284

5. coproporphyrinogen oxidase (O2 required), EC 1.3.3.3
   O2 + 2 proton + Coproporphyrinogen III -> 2 H2O + 2 CO2 + Protoporphyrinogen IX  (cytosol)
   Genes: 100772187

6. protoporphyrinogen IX mitochondrial transport
   Protoporphyrinogen IX [cytosol] <-> Protoporphyrinogen IX [mitochondrion]

7. protoporphyrinogen oxidase, mitochondrial, EC 1.3.3.4
   3 O2 + 2 Protoporphyrinogen IX -> 6 H2O + 2 Protoporphyrin  (mitochondrion)
   Genes: 100767777

8. Ferrochelatase, mitochondrial, EC 4.99.1.1
   Protoporphyrin + Fe2+ -> 2 proton + Protoheme  (mitochondrion)
   Genes: 100764152

9. Fe(III) reduction (ascorbate)
   L-ascorbate + 2 Fe3+ -> 2 proton + 2 Fe2+ + dehydroascorbic acid  (extracellular space)
   Genes: 100767807

10. 5-Aminolevulinate mitochondrial transport
   5-Amino-4-oxopentanoate [cytosol] <-> 5-Amino-4-oxopentanoate [mitochondrion]

11. RE3051
   coproporphyrinogen I(4-) <-> 6 proton + Coproporphyrin I  (cytosol)